ABC transporters - Mycoplasmoides gallisepticum S6
KEGG pathway mgz02010
Organism: Mycoplasmoides gallisepticum S6 (Prokaryotes > Bacteria > Mycoplasmatota > Mycoplasmoides)
Derived from the reference map by orthology, which does not show that the pathway is active here.
Class: Environmental Information Processing > Membrane transport

The ATP-binding cassette (ABC) transporters form one of the largest known protein families, and are widespread in bacteria, archaea, and eukaryotes. They couple ATP hydrolysis to active transport of a wide variety of substrates such as ions, sugars, lipids, sterols, peptides, proteins, and drugs. The structure of a prokaryotic ABC transporter usually consists of three components; typically two integral membrane proteins each having six transmembrane segments, two peripheral proteins that bind and hydrolyze ATP, and a periplasmic (or lipoprotein) substrate-binding protein. Many of the genes for the three components form operons as in fact observed in many bacterial and archaeal genomes. On the other hand, in a typical eukaryotic ABC transporter, the membrane spanning protein and the ATP-binding protein are fused, forming a multi-domain protein with the membrane-spanning domain (MSD) and the nucleotide-binding domain (NBD).

Interactions and regulation (reference wiring, genes placed by orthology)
Orthophosphate is linked to the complex of pstB + pstC_pstA + pstS (relation type not given).
Orthophosphoric monoester is linked to the complex of hatB + hatC + hatA (relation type not given).
Spermidine/Putrescine is linked to the complex of potA + potB + potC + potD (relation type not given).
Maltose/Maltodextrin is linked to ugpC/GCW_01430 [msmX] (relation type not given).
Galactose oligosaccharide/Cyclomaltodextrin/Maltodextrin is linked to ugpC/GCW_01430 [msmX] (relation type not given).
Melibiose/Raffinose/Isomaltotriose is linked to ugpC/GCW_01430 [msmX] (relation type not given).
Mannitol/D-Sorbitol is linked to ugpC/GCW_01430 [msmX] (relation type not given).
Sucrose/Maltose/alpha,alpha-Trehalose is linked to ugpC/GCW_01430 [msmX] (relation type not given).
Oligopeptide is linked to the complex of dppF + dppD + dppC + dppB + oppA (relation type not given).
Cellobiose is linked to ugpC/GCW_01430 [msmX] (relation type not given).
alpha-1,5-L-Arabinobiose/alpha-1,5-L-Arabinotriose/alpha-1,5-L-Arabinotetraose is linked to ugpC/GCW_01430 [msmX] (relation type not given).
Chitobiose is linked to ugpC/GCW_01430 [msmX] (relation type not given).
D-Glucose/D-Mannose is linked to ugpC/GCW_01430 [msmX] (relation type not given).
Adenosine/Inosine/Uridine is linked to the complex of GCW_03380 [bmpA] + GCW_03320 [nupC] + GCW_03330 [nupA] + GCW_03325 [nupB] (relation type not given).
Biotin is linked to the complex of cbiQ + cbiO (relation type not given).

Genes
pstB (GCW_00220): phosphate ABC transporter ATP-binding protein [K02036; EC 7.3.2.1]
pstC_pstA (GCW_00215): phosphate transport system permease protein [K02037, K02038]
pstS (GCW_00210): phosphate transport system substrate-binding protein [K02040]
hatB (GCW_01275): high affinity ABC transporter ATPase HatB [K02041; EC 7.3.2.2]
hatC (GCW_91276): phosphonate transport system permease protein [K02042]
hatA (GCW_01270): phosphonate transport system substrate-binding protein [K02044]
GCW_03380: basic membrane protein A and related proteins [K07335]
ugpC (GCW_00180): multiple sugar transport system ATP-binding protein [K10112; EC 7.5.2.-]
GCW_01430: multiple sugar transport system ATP-binding protein [K10112; EC 7.5.2.-]
dppF (GCW_02910): oligopeptide transport system ATP-binding protein [K10823]
dppF (GCW_02940): oligopeptide transport system ATP-binding protein [K10823]
GCW_01625: multidrug/hemolysin transport system ATP-binding protein [K11050]
GCW_01630: multidrug/hemolysin transport system permease protein [K11051]
potD (GCW_02665): spermidine/putrescine transport system substrate-binding protein [K11069]
potC (GCW_02670): spermidine/putrescine transport system permease protein [K11070]
potB (GCW_02675): spermidine/putrescine transport system permease protein [K11071]
potA (GCW_02680): spermidine/putrescine ABC transporterATP-binding protein [K11072; EC 7.6.2.11]
oppA (GCW_02960): oligopeptide transport system substrate-binding protein [K15580]
dppB (GCW_02925): oligopeptide transport system permease protein [K15581]
dppB (GCW_02955): oligopeptide transport system permease protein [K15581]
dppC (GCW_02920): oligopeptide transport system permease protein [K15582]
dppC (GCW_02950): oligopeptide transport system permease protein [K15582]
dppD (GCW_02915): oligopeptide transport system ATP-binding protein [K15583]
dppD (GCW_02945): oligopeptide transport system ATP-binding protein [K15583]
cbiQ (GCW_03270): energy-coupling factor transport system permease protein [K16785]
cbiO (GCW_03280): energy-coupling factor transport system ATP-binding protein [K16786; EC 7.-.-.-]
cbiO (GCW_03275): energy-coupling factor transport system ATP-binding protein [K16787; EC 7.-.-.-]
GCW_02060: ATP-binding cassette, subfamily B, multidrug efflux pump [K18887]
GCW_02065: ATP-binding cassette, subfamily B, multidrug efflux pump [K18888]
GCW_03325: general nucleoside transport system permease protein [K23535]
GCW_03320: general nucleoside transport system permease protein [K23536]
GCW_03330: general nucleoside transport system ATP-binding protein [K23537]
